Two-component system - Synechococcus sp. CC9902
KEGG pathway sye02020
Organism: Synechococcus sp. CC9902 (Prokaryotes > Bacteria > Cyanobacteriota > Synechococcus)
Genes are placed on KEGG's reference pathway by orthology. The organism may not use every step.
Class: Environmental Information Processing > Signal transduction

Two-component signal transduction systems enable bacteria to sense, respond, and adapt to changes in their environment or in their intracellular state. Each two-component system consists of a sensor protein-histidine kinase (HK) and a response regulator (RR). In the prototypical two-component pathway, the sensor HK phosphorylates its own conserved His residue in response to a signal(s) in the environment. Subsequently, the phosphoryl group of HK is transferred onto a specific Asp residue on the RR. The activated RR can then effect changes in cellular physiology, often by regulating gene expression. Two-component pathways thus often enable cells to sense and respond to stimuli by inducing changes in transcription.

Interactions and regulation (reference wiring, genes placed by orthology):
* Key: -> activation, -| inhibition, => induced expression, =| repressed expression, --- binding, -+- dissociation, ..> indirect effect, -/- lost interaction, ... state change.
* Syncc9902_0751 [sasA] -> Syncc9902_0314 [rpaA] (phosphorylation)

Genes:
* Syncc9902_1313: Periplasmic phosphate binding protein [K02040]
* Syncc9902_1753: putative cytochrome c oxidase assembly protein [K02259; EC 1.17.99.9]
* Syncc9902_1494: response regulator receiver domain protein (CheY-like) [K07669]
* Syncc9902_0886: chromosomal replication initiator protein DnaA [K02313]
* Syncc9902_1010: ABC transporter, substrate binding protein, possibly Mn [K11601]
* Syncc9902_1011: ATPase [K11603; EC 7.2.2.5]
* Syncc9902_1013: ABC transporter component, possibly Mn transport [K11602]
* Syncc9902_0550: multi-sensor signal transduction histidine kinase [K07769; EC 2.7.13.3]
* Syncc9902_0751: histidine kinase [K08479; EC 2.7.13.3]
* Syncc9902_0314: two component transcriptional regulator, winged helix family [K10697]
* Syncc9902_0308: two component transcriptional regulator, winged helix family [K11329]
* Syncc9902_1243: D-ala-D-ala dipeptidase [K08641; EC 3.4.13.22]
* Syncc9902_1238: putative carboxypeptidase [K07260; EC 3.4.17.14]
* Syncc9902_0141: fatty acid desaturase [K10255; EC 1.14.19.23, 1.14.19.45]
* Syncc9902_0470: nitrogen regulatory protein P-II [K04751]
* Syncc9902_1265: L-glutamine synthetase [K01915; EC 6.3.1.2]
* Syncc9902_0468: polysaccharide export outer membrane protein [K01991]
* Syncc9902_1913: protein tyrosine phosphatase [K25307; EC 3.1.3.48]
* Syncc9902_1723: UDP-N-Acetylglucosamine 2-epimerase [K01791; EC 5.1.3.14]
